Fluorobenzoate degradation in Clostridioides difficile BI1
Subsystem of 699034.5 (emmamglass/PATHGENN), a genome-scale metabolic model of Clostridioides difficile BI1. It holds 3 reactions and 3 genes.
The model file names no subsystems; reactions are grouped by the subsystem or pathway that their identifiers have in BiGG, VMH, KEGG or MetaCyc, so a group may be only a fragment of its pathway.
Gene identifiers with a prefix, such as pla:Plav_2252, appear to be sequence matches in KEGG and can belong to other species.

- 5-Fluoromuconolactone + H2O <-> F- + 2 H+ + Maleylacetate in the cytosol. 5-fluoromuconolactone lactonohydrolase (EC 3.1.1.45), encoded by pla:Plav_2252 or mgy:MGMSRv2__3679.
- 4-Fluoromuconolactone + H2O <-> 2 H+ + F- + Maleylacetate in the cytosol. 4-fluoromuconolactone lactonohydrolase (EC 3.1.1.45), encoded by pla:Plav_2252 or mgy:MGMSRv2__3679.
- 4-Fluoromuconolactone -> 3-Fluoro-cis,cis-muconate + H+ in the cytosol. 4-fluoromuconolactone lyase (decyclizing) (EC 5.5.1.1), encoded by psuu:Psuf_018500.

Genes: pla:Plav_2252, mgy:MGMSRv2__3679, psuu:Psuf_018500